One subsystem of Bacteroides sp. 2_1_33B (cgj-tang/MAMBO_MCMC_run), a genome-scale metabolic model of Bacteroides sp.: 3 reactions and 2 genes.
The model file names no subsystems; reactions are grouped by the subsystem or pathway that their identifiers have in BiGG, VMH, KEGG or MetaCyc, so a group may be only a fragment of its pathway.

- 1-hydroxy-2-methyl-2-(E)-butenyl 4-diphosphate + H+ + NADPH <=> Dimethylallyl diphosphate + H2O + NADP+ in the cytosol. 4-hydroxy-3-methylbut-2-enyl diphosphate reductase (NADP), reversible (EC 1.17.1.2), encoded by 0000000.0.peg.1441 [g240].
- 1-deoxy-D-xylulose 5-phosphate + H+ + NADPH <=> 2-C-methyl-D-erythritol 4-phosphate + NADP+ in the cytosol. 1-deoxy-D-xylulose reductoisomerase, reversible (EC 1.1.1.267), encoded by 0000000.0.peg.1046 [g252].
- 1-hydroxy-2-methyl-2-(E)-butenyl 4-diphosphate + H+ + NADPH => H2O + Isopentenyl diphosphate + NADP+ in the cytosol. isopentenyl-diphosphateNAD(P)+ oxidoreductase (EC 1.17.1.2), encoded by 0000000.0.peg.1441 [g240].

Subsystem: Terpenoid backbone biosynthesis